One subsystem of bin79.mdl (vicru93/Community-scale-metabolic-modelling-in-AD), a genome-scale metabolic model of an organism or community that the file does not name: 17 reactions and 27 genes.
The model file names no subsystems; reactions are grouped by the subsystem or pathway that their identifiers have in BiGG, VMH, KEGG or MetaCyc, so a group may be only a fragment of its pathway.

- H2O + Phosphoenolpyruvate + D-Arabinose5-phosphate → Phosphate + 3-Deoxy-D-manno-octulosonate8-phosphate in the cytosol. phosphoenolpyruvate:D-arabinose-5-phosphate C-(1-carboxyvinyl)transferase (phosphate-hydrolysing, 2-carboxy-2-oxoethyl-forming) (EC 2.5.1.55, 4.1.2.16), encoded by bin79.fa_assembly.RAST.CDS.803_mRNA and bin79.fa_assembly.RAST.CDS.803.
- H2O + 3-Deoxy-D-manno-octulosonate8-phosphate → Phosphate + KDO in the cytosol. 3-Deoxy-D-manno-octulosonate-8-phosphate 8-phosphohydrolase (EC 3.1.3.45), encoded by bin79.fa_assembly.RAST.CDS.802 and bin79.fa_assembly.RAST.CDS.802_mRNA.
- CTP + KDO → PPi + H+ + CMP-KDO in the cytosol. CTP:3-deoxy-D-manno-octulosonate cytidylyltransferase (EC 2.7.7.38), encoded by bin79.fa_assembly.RAST.CDS.827_mRNA and bin79.fa_assembly.RAST.CDS.827.
- CMP-KDO + KDO-lipid IV(A) ⇌ CMP + H+ + kdo2-lipid iva in the cytosol. CMP-3-deoxy-D-manno-oct-2-ulosonate:(KDO)-lipid IVA 3-deoxy-D-manno-oct-2-ulosonate transferase (EC 2.4.99.13), encoded by bin79.fa_assembly.RAST.CDS.184.
- kdo2-lipid iva + Dodecanoyl-ACP → Lauroyl-KDO2-lipid IV(A) + ACP in the cytosol. Endotoxin Synthesis (lauroyl transferase) (EC 2.3.1.-, 2.3.1.241), encoded by (bin79.fa_assembly.RAST.CDS.1285 and bin79.fa_assembly.RAST.CDS.1285_mRNA) or bin79.fa_assembly.RAST.CDS.1285.
- CMP-KDO + Lipid IV(A) ⇌ CMP + H+ + KDO-lipid IV(A) in the cytosol. CMP-3-deoxy-D-manno-oct-2-ulosonate:lipid IVA 3-deoxy-D-manno-oct-2-ulosonate transferase (EC 2.4.99.12), encoded by bin79.fa_assembly.RAST.CDS.184.
- Sedoheptulose7-phosphate ⇌ D-Glycero-D-manno-heptose7-phosphate in the cytosol. D-glycero-beta-D-manno-heptose-7-phosphate aldose-ketose-isomerase (EC 5.3.1.28), encoded by bin79.fa_assembly.RAST.CDS.684 and bin79.fa_assembly.RAST.CDS.684_mRNA.
- ATP + D-Glycero-D-manno-heptose7-phosphate → ADP + H+ + D-Glycero-D-manno-heptose1-7-bisphosphate in the cytosol. ATP:D-glycero-beta-D-manno-heptose 7-phosphate 1-phosphotransferase (EC 2.7.1.167), encoded by (bin79.fa_assembly.RAST.CDS.1691 and bin79.fa_assembly.RAST.CDS.1692) or (bin79.fa_assembly.RAST.CDS.1691 and bin79.fa_assembly.RAST.CDS.1692).
- H2O + D-Glycero-D-manno-heptose1-7-bisphosphate → Phosphate + D-Glycero-D-manno-heptose1-phosphate in the cytosol. D-glycero-beta-D-manno-heptose 1,7-bisphosphate 7-phosphohydrolase (EC 3.1.3.82), encoded by bin79.fa_assembly.RAST.CDS.158 and bin79.fa_assembly.RAST.CDS.158_mRNA.
- ATP + D-Glycero-D-manno-heptose1-phosphate → PPi + ADP-D-glycero-D-manno-heptose in the cytosol. ATP:D-glycero-beta-D-manno-heptose 1-phosphate adenylyltransferase (EC 2.7.7.70), encoded by (bin79.fa_assembly.RAST.CDS.1691 and bin79.fa_assembly.RAST.CDS.1692) or (bin79.fa_assembly.RAST.CDS.1691 and bin79.fa_assembly.RAST.CDS.1692).
- UDP-N-acetylglucosamine + H+ + HMA → UDP-3-O-(beta-hydroxymyristoyl)-N-acetylglucosamine + ACP in the cytosol. (R)-3-Hydroxytetradecanoly-[acyl-carrier-protein]:UDP-N-acetyl-glucosamine 3-O-(3-hydroxytetradecanoyl)transferase (EC 2.3.1.129), encoded by bin79.fa_assembly.RAST.CDS.986_mRNA and bin79.fa_assembly.RAST.CDS.511 and bin79.fa_assembly.RAST.CDS.986 and bin79.fa_assembly.RAST.CDS.511_mRNA.
- H2O + UDP-3-O-(beta-hydroxymyristoyl)-N-acetylglucosamine ⇌ Acetate + UDP-3-O-(beta-hydroxymyristoyl)-D-glucosamine in the cytosol. UDP-3-O-[(3R)-3-hydroxymyristoyl]-N-acetylglucosamine amidohydrolase (EC 3.5.1.108), encoded by bin79.fa_assembly.RAST.CDS.985.
- UDP-3-O-(beta-hydroxymyristoyl)-D-glucosamine + HMA → UDP-2,3-bis(3-hydroxytetradecanoyl)glucosamine + ACP in the cytosol. (3R)-3-hydroxymyristoyl-[acyl-carrier protein]:UDP-3-O-[(3R)-3-hydroxymyristoyl]-alpha-D-glucosamine N-acetyltransferase (EC 2.3.1.191), encoded by bin79.fa_assembly.RAST.CDS.984.
- UDP-2,3-bis(3-hydroxytetradecanoyl)glucosamine + Lipid X ⇌ UDP + Lipid A disaccharide in the cytosol. UDP-2,3-bis(3-hydroxytetradecanoyl)glucosamine:2,3-bis-(3-hydroxytetradecanoyl)-alpha-D-glucosaminyl-1-phosphate 2,3-bis(3-hydroxytetradecanoyl)-glucosaminyltransferase (EC 2.4.1.182), encoded by bin79.fa_assembly.RAST.CDS.165_mRNA and bin79.fa_assembly.RAST.CDS.165.
- ATP + Lipid A disaccharide → ADP + H+ + Lipid IV(A) in the cytosol. ATP:2,3,2',3'-tetrakis(3-hydroxytetradecanoyl)-D-glucosaminyl-beta-D-1,6-glucosaminyl-alpha-phosphate 4-O'-phosphotransferase (EC 2.7.1.130), encoded by bin79.fa_assembly.RAST.CDS.262 and bin79.fa_assembly.RAST.CDS.262_mRNA.
- H2O + UDP-2,3-bis(3-hydroxytetradecanoyl)glucosamine → 2 H+ + UMP + Lipid X in the cytosol. UDP-2,3-bis[(3R)-3-hydroxymyristoyl]-alpha-D-glucosamine 2,3-bis[(3R)-3-hydroxymyristoyl]-beta-D-glucosaminyl 1-phosphate phosphohydrolase (EC 3.6.1.54), encoded by bin79.fa_assembly.RAST.CDS.999_mRNA and bin79.fa_assembly.RAST.CDS.999.
- Sedoheptulose7-phosphate ⇌ (5R)-5-[(1R)-1-hydroxy-2-(phosphonatooxy)ethyl]-alpha-D-lyxopyranose in the cytosol. D-glycero-alpha-D-manno-heptose 7-phosphate aldose-ketose-isomerase (EC 5.3.1.28), encoded by bin79.fa_assembly.RAST.CDS.684 and bin79.fa_assembly.RAST.CDS.684_mRNA.

Subsystem: Lipopolysaccharide biosynthesis